Pathway: Glyoxylate and dicarboxylate metabolism - Citrobacter sp. XT1-2-2
KEGG pathway cix00630
Organism: Citrobacter sp. XT1-2-2 (Prokaryotes > Bacteria > Enterobacteria > Citrobacter)
Genes are placed on KEGG's reference pathway by orthology. The organism may not use every step.
Class: Metabolism > Carbohydrate metabolism

Glyoxylate cycle (module M00012, complete in this genome)
Step 1: Acetyl-CoA + Oxaloacetate <=> Citrate. Citrate + CoA <=> Acetyl-CoA + H2O + Oxaloacetate (R00351, EC 2.3.3.1). Catalysed by citrate synthase: M4I31_16065.
Step 2: Citrate <=> cis-Aconitate. Citrate <=> cis-Aconitate + H2O (R01325, EC 4.2.1.3). Catalysed by aconitate hydratase: acnA (M4I31_10745); aconitate hydratase 2 / 2-methylisocitrate dehydratase: acnB (M4I31_19555), acnB (M4I31_04330).
Step 3: cis-Aconitate <=> Isocitrate. Isocitrate <=> cis-Aconitate + H2O (R01900, EC 4.2.1.3). Catalysed by aconitate hydratase: acnA; aconitate hydratase 2 / 2-methylisocitrate dehydratase: acnB.
Step 4: Isocitrate => Glyoxylate. Isocitrate <=> Succinate + Glyoxylate (R00479, EC 4.1.3.1). Catalysed by isocitrate/methylisocitrate lyase: aceA (M4I31_22290).
Step 5: Acetyl-CoA + Glyoxylate <=> (S)-Malate. (S)-Malate + CoA <=> Acetyl-CoA + H2O + Glyoxylate (R00472, EC 2.3.3.9). Catalysed by malate synthase: aceB (M4I31_22295).
Step 6: (S)-Malate <=> Oxaloacetate. (S)-Malate + NAD+ <=> Oxaloacetate + NADH + H+ (R00342, EC 1.1.1.37). Catalysed by malate dehydrogenase: mdh (M4I31_02505).

Further reactions
* Acetyl-CoA => Acetoacetyl-CoA. 2 Acetyl-CoA <=> CoA + Acetoacetyl-CoA (R00238, EC 2.3.1.9). Catalysed by acetyl-CoA C-acetyltransferase: M4I31_11680, M4I31_04440, M4I31_07825.
* (R)-Methylmalonyl-CoA <=> Succinyl-CoA (R00833, EC 5.4.99.2). Catalysed by methylmalonyl-CoA mutase: scpA (M4I31_04060).
* 2-Phosphoglycolate => Glycolate. 2-Phosphoglycolate + H2O <=> Glycolate + Orthophosphate (R01334, EC 3.1.3.18). Catalysed by phosphoglycolate phosphatase: gph (M4I31_01745).
* Hydrogen peroxide => Oxygen. 2 Hydrogen peroxide <=> Oxygen + 2 H2O (R00009, EC 1.11.1.6). Catalysed by catalase: katE (M4I31_13285).
* Glycine => L-Serine. 5,10-Methylenetetrahydrofolate + Glycine + H2O <=> Tetrahydrofolate + L-Serine (R00945, EC 2.1.2.1). Catalysed by glycine hydroxymethyltransferase: glyA (M4I31_06380).
* Hydroxypyruvate => D-Glycerate. D-Glycerate + NAD+ <=> Hydroxypyruvate + NADH + H+ (R01388, EC 1.1.1.81). Catalysed by glyoxylate/hydroxypyruvate/2-ketogluconate reductase: ghrB (M4I31_00930); glyoxylate/hydroxypyruvate reductase: ghrA (M4I31_14490).
* Hydroxypyruvate => D-Glycerate. D-Glycerate + NADP+ <=> Hydroxypyruvate + NADPH + H+ (R01392, EC 1.1.1.79, 1.1.1.81). Catalysed by glyoxylate/hydroxypyruvate/2-ketogluconate reductase: ghrB; glyoxylate/hydroxypyruvate reductase: ghrA.
* Glycine => Ammonia. Glycine + Tetrahydrofolate + NAD+ <=> 5,10-Methylenetetrahydrofolate + Ammonia + CO2 + NADH + H+ (R01221, EC 1.4.1.27). Catalysed by glycine cleavage system P protein (glycine dehydrogenase): gcvP (M4I31_04125); dihydrolipoyl dehydrogenase: lpdA (M4I31_19580); glycine cleavage system T protein (aminomethyltransferase): gcvT (M4I31_04115); glycine cleavage system H protein: gcvH (M4I31_04120).
* L-Glutamate => L-threo-3-Methylaspartate. L-threo-3-Methylaspartate <=> L-Glutamate (R00262, EC 5.4.99.1). Catalysed by methylaspartate mutase sigma subunit: glmS (M4I31_15955); methylaspartate mutase epsilon subunit: M4I31_15965.
* L-threo-3-Methylaspartate => Mesaconate. L-threo-3-Methylaspartate <=> Mesaconate + Ammonia (R03696, EC 4.3.1.2). Catalysed by methylaspartate ammonia-lyase: M4I31_15970.
* Glyoxylate => 2-Hydroxy-3-oxopropanoate. 2 Glyoxylate <=> 2-Hydroxy-3-oxopropanoate + CO2 (R00013, EC 4.1.1.47). Catalysed by tartronate-semialdehyde synthase: gcl (M4I31_17360).
* Formate <=> CO2. Formate + NAD+ <=> H+ + CO2 + NADH (R00519, EC 1.17.1.9). Catalysed by formate dehydrogenase major subunit: fdnG (M4I31_23130); formate dehydrogenase iron-sulfur subunit: fdoH (M4I31_23135); formate dehydrogenase subunit gamma: fdoI (M4I31_23140).
* Glycolaldehyde <=> Glycolate. Glycolaldehyde + NAD+ + H2O <=> Glycolate + NADH + H+ (R01333, EC 1.2.1.21). Catalysed by lactaldehyde dehydrogenase / glycolaldehyde dehydrogenase: aldA (M4I31_11200).
* Glycolate <=> Glyoxylate. Glycolate + NADP+ <=> Glyoxylate + NADPH + H+ (R00465, EC 1.1.1.79). Catalysed by glyoxylate/hydroxypyruvate/2-ketogluconate reductase: ghrB; glyoxylate/hydroxypyruvate reductase: ghrA.
* L-Glutamate => L-Glutamine. ATP + L-Glutamate + Ammonia <=> ADP + Orthophosphate + L-Glutamine (R00253, EC 6.3.1.2). Catalysed by glutamine synthetase: glnA (M4I31_23250).
* Hydroxypyruvate <=> 2-Hydroxy-3-oxopropanoate (R01394, EC 5.3.1.22). Catalysed by hydroxypyruvate isomerase: hyi (M4I31_17355).
* D-Glycerate <=> 2-Hydroxy-3-oxopropanoate. D-Glycerate + NAD+ <=> 2-Hydroxy-3-oxopropanoate + NADH + H+ (R01745, EC 1.1.1.60). Catalysed by 2-hydroxy-3-oxopropionate reductase: glxR (M4I31_17350), garR (M4I31_03060).
* D-Glycerate <=> 2-Hydroxy-3-oxopropanoate. D-Glycerate + NADP+ <=> 2-Hydroxy-3-oxopropanoate + NADPH + H+ (R01747, EC 1.1.1.60). Catalysed by 2-hydroxy-3-oxopropionate reductase: glxR, garR.
* D-Glycerate => 2-Phospho-D-glycerate. D-Glycerate + ATP <=> 2-Phospho-D-glycerate + ADP (R08572, EC 2.7.1.165). Catalysed by glycerate 2-kinase: glxK (M4I31_17325), garK (M4I31_03065), M4I31_04765.
* Acetate => Acetyl-CoA. ATP + Acetate + CoA <=> AMP + Diphosphate + Acetyl-CoA (R00235, EC 6.2.1.1). Catalysed by acetyl-CoA synthetase: acs (M4I31_21915).
* (R,R)-Tartaric acid <=> Oxaloacetate. (R,R)-Tartaric acid <=> Oxaloacetate + H2O (R00339, EC 4.2.1.32). Catalysed by L(+)-tartrate dehydratase alpha subunit: ttdA (M4I31_03470); L(+)-tartrate dehydratase beta subunit: ttdB (M4I31_03465).
* 4-Hydroxy-2-oxoglutarate <=> Pyruvate + Glyoxylate (R00470, EC 4.1.3.42). Catalysed by 2-dehydro-3-deoxyphosphogluconate aldolase / (4S)-4-hydroxy-2-oxoglutarate aldolase: kdgA (M4I31_09915).
* N-Formylderivatives => Formate. 10-Formyltetrahydrofolate + H2O <=> Formate + Tetrahydrofolate (R00944, EC 3.5.1.10). Catalysed by formyltetrahydrofolate deformylase: purU (M4I31_10520).
* Ethylene glycol <=> Glycolaldehyde. Ethylene glycol + NAD+ <=> Glycolaldehyde + NADH + H+ (R01781, EC 1.1.1.77). Catalysed by lactaldehyde reductase: fucO (M4I31_04700).
* meso-Tartaric acid <=> 2-Hydroxy-3-oxosuccinate. meso-Tartaric acid + NAD+ <=> 2-Hydroxy-3-oxosuccinate + NADH + H+ (R02545, EC 1.1.1.93). Catalysed by tartrate dehydrogenase/decarboxylase / D-malate dehydrogenase: M4I31_10160.
* (R,R)-Tartaric acid <=> 2-Hydroxy-3-oxosuccinate. (R,R)-Tartaric acid + NAD+ <=> 2-Hydroxy-3-oxosuccinate + NADH + H+ (R06180, EC 1.1.1.93). Catalysed by tartrate dehydrogenase/decarboxylase / D-malate dehydrogenase: M4I31_10160.

Compounds on the reference map, across all species
Oxygen; CO2; Ammonia; Pyruvate; Acetyl-CoA; L-Glutamate; 2-Oxoglutarate; Hydrogen peroxide; Acetate; Oxaloacetate; Glycine; Succinate; Glyoxylate; Formate; L-Glutamine; L-Serine; Succinyl-CoA; Propanoyl-CoA; Glycerone phosphate; Butanoyl-CoA; (S)-Malate; Citrate; Glycolate; Hydroxypyruvate; 3-Phospho-D-glycerate; Oxalate; D-Glycerate; Glycolaldehyde; Isocitrate; Oxalyl-CoA; Acetoacetyl-CoA; cis-Aconitate; meso-Tartaric acid; 2-Phospho-D-glycerate; (S)-Methylmalonyl-CoA; Formyl-CoA; Crotonoyl-CoA; Pentanoyl-CoA; (R,R)-Tartaric acid; Dihydroxyfumarate; 2-Phosphoglycolate; 4-Hydroxy-2-oxoglutarate; 2-Hydroxy-3-oxopropanoate; D-Ribulose 1,5-bisphosphate; (R)-Methylmalonyl-CoA; Ethylene glycol; Mesaconate; 3-Ethylmalate; 3-Oxalomalate; 3-Propylmalate; Formyl phosphate; 2-Hydroxy-3-oxoadipate; 2-Hydroxy-3-oxosuccinate; trans-2,3-Epoxysuccinate; (R)-3-Hydroxybutanoyl-CoA; L-threo-3-Methylaspartate; L-Malyl-CoA; L-erythro-3-Methylmalyl-CoA; 2-Methylfumaryl-CoA; N-Formylderivatives; (2S)-Ethylmalonyl-CoA; (2S)-Methylsuccinyl-CoA; (2R)-Ethylmalonyl-CoA; D-Ribulose 1-phosphate

Modules complete in this genome
* Glyoxylate cycle (M00012)
* Glycine cleavage system (M00621)

Related pathways
* Glycolysis / Gluconeogenesis; Citrate cycle (TCA cycle); Pentose phosphate pathway; Ascorbate and aldarate metabolism; Fatty acid degradation; Purine metabolism; Alanine, aspartate and glutamate metabolism; Glycine, serine and threonine metabolism; Pyruvate metabolism; Carbon fixation by Calvin cycle; Vitamin B6 metabolism; Nitrogen metabolism
